gmx (ericamanga/SoybeanSeedModel): genome-scale metabolic model of an organism or community that the file does not name
File allen2013.mat in the GitHub repository ericamanga/SoybeanSeedModel.

The model has 2984 reactions, 2817 metabolites and 6126 genes. Metabolites by compartment: cytosol 2292, plastid 293, mitochondrion 138, peroxisome 74, vacuole 20.
The model file names no subsystems; reactions are grouped by the subsystem or pathway that their identifiers have in BiGG, VMH, KEGG or MetaCyc, so a group may be only a fragment of its pathway.

Subsystems (reactions, genes):
- Reactions with no subsystem: 2668, 6126
- Transport: 225, 0
- Exchange and demand reactions: 90, 0
- Biomass Equation: 1, 0